One subsystem of Escherichia coli str. K-12 substr. MG1655 merged with RP_model_1_1 (brsynth/rptools), a genome-scale metabolic model of Escherichia coli K-12: 5 reactions and 7 genes.
The model file names no subsystems; reactions are grouped by the subsystem or pathway that their identifiers have in BiGG, VMH, KEGG or MetaCyc, so a group may be only a fragment of its pathway.

reaction | equation | compartment | EC | gene rule | PMID
R1C260C6A | diphosphate + orotidine 5'-phosphate(3-) ⇌ orotate + 5-phospho-alpha-D-ribose 1-diphosphate | cytoplasm | 2.4.2.10 | PYRE_ECOLI | -
R717C6589 | H(+) + orotidine 5'-phosphate(3-) → CO2 + UMP | cytoplasm | 4.1.1.23 | PYRF_ECOLI | -
R7386BAB0 | H2O + 2 ATP + L-glutamine + hydrogencarbonate → 2 H(+) + carbamoyl phosphate + 2 ADP + L-glutamate + phosphate | cytoplasm | 6.3.5.5 | CARA_ECOLI and CARB_ECOLI | -
R8B72B85E | carbamoyl phosphate + L-aspartate → H(+) + N-carbamoyl-L-aspartate(2-) + phosphate | cytoplasm | 2.1.3.2 | PYRB_ECOLI and PYRI_ECOLI | -
R34D3BC42 | H(+) + N-carbamoyl-L-aspartate(2-) ⇌ H2O + (S)-dihydroorotate | cytoplasm | 3.5.2.3 | PYRC_ECOLI | -

Genes: PYRE_ECOLI, PYRC_ECOLI, PYRF_ECOLI, CARA_ECOLI, CARB_ECOLI, PYRB_ECOLI, PYRI_ECOLI

Subsystem: metacyc:UMP biosynthesis III